Lysine biosynthesis in an organism or community that the file does not name
Subsystem of SRR9221974.asm1 (Gibbons-Lab/2021_microbiome_course_data), a genome-scale metabolic model of an organism or community that the file does not name. It holds 4 reactions and 5 genes.
The model file names no subsystems; reactions are grouped by the subsystem or pathway that their identifiers have in BiGG, VMH, KEGG or MetaCyc, so a group may be only a fragment of its pathway.

- 2,3-Dihydrodipicolinate + H+ + NADH -> NAD+ + 2,3,4,5-Tetrahydrodipicolinate in the cytosol. Dihydrodipicolinate reductase (NADH) reversible (EC 1.3.1.26), encoded by k79_77_99. MetaNetX MNXR134417.
- Acetyl-CoA + H2O + 2,3,4,5-Tetrahydrodipicolinate <-> CoA + N-Acetyl-L-2-amino-6-oxopimelate in the cytosol. L-2,3,4,5-tetrahydrodipicolinate N2-acetyltransferase (EC 2.3.1.-, 2.3.1.89), encoded by k79_77_100. Rhea 13085, 13086; KEGG R04364; MetaNetX MNXR95864.
- L-Glutamate + N-Acetyl-L-2-amino-6-oxopimelate <-> 2-Oxoglutarate + N6-Acetyl-LL-2,6-diaminoheptanedioate in the cytosol. E N-acetyl-L,L-diaminopimelate aminotransferase (EC 2.6.1.-), encoded by k79_99_110. Rhea 25315, 25316; KEGG R04467; MetaNetX MNXR95434.
- H2O + N6-Acetyl-LL-2,6-diaminoheptanedioate <-> LL-2,6-Diaminoheptanedioate + Acetate in the cytosol. N-acetyl-L,L-diaminopimelate deacetylase (EC 3.5.1.47), encoded by k79_45_62 or k79_78_3. Rhea 20405, 20406; KEGG R02733; MetaNetX MNXR97140.